One subsystem of HOT1A3_Majority_nogap_model_SEED_model (wosnat/HOT1A3-model), a genome-scale metabolic model of an organism or community that the file does not name: 19 reactions and 12 genes.
The model file names no subsystems; reactions are grouped by the subsystem or pathway that their identifiers have in BiGG, VMH, KEGG or MetaCyc, so a group may be only a fragment of its pathway.

1. 1 1 dichloroethylene epoxide glutathione S chloroepoxyethyltransferase 2 S glutathionylacetyl chloride forming, EC 2.5.1.18
   GSH + 2,2-Dichlorooxirane <=> H+ + Cl- + 2-(S-Glutathionyl)acetyl chloride  (cytosol_0)
   Genes: ACZ81_RS08480 or ACZ81_RS15455 or ACZ81_RS18235 or ACZ81_RS14980 or ACZ81_RS00775 or ACZ81_RS19825

2. chloroacetyl chloride glutathione S chloroacetyltransferase, EC 2.5.1.18
   GSH + Chloroacetyl chloride <=> H+ + Cl- + S-(2-Chloroacetyl)glutathione  (cytosol_0)
   Genes: ACZ81_RS18235 or ACZ81_RS08480 or ACZ81_RS15455 or ACZ81_RS19825 or ACZ81_RS00775 or ACZ81_RS14980

3. 2 S glutathionylacetyl chloride glutathione 2 S glutathionylacetyltransferase, EC 2.5.1.18
   GSH + 2-(S-Glutathionyl)acetyl chloride <=> H+ + Cl- + 2-(S-Glutathionyl)acetyl glutathione  (cytosol_0)
   Genes: ACZ81_RS08480 or ACZ81_RS15455 or ACZ81_RS18235 or ACZ81_RS14980 or ACZ81_RS00775 or ACZ81_RS19825

4. trichloroethene glutathione S 1 2 dichlorovinyltransferase, EC 2.5.1.18
   GSH + TCE <=> H+ + Cl- + DCVG  (cytosol_0)
   Genes: ACZ81_RS18235 or ACZ81_RS08480 or ACZ81_RS15455 or ACZ81_RS00775 or ACZ81_RS19825 or ACZ81_RS14980

5. 1R glutathionyl 2R hydroxy 1 2 dihydronaphthalene glutathione lyase epoxide forming, EC 2.5.1.18
   GSH + (1S,2R)-Naphthalene epoxide <=> (1R)-Glutathionyl-(2R)-hydroxy-1,2-dihydronaphthalene  (cytosol_0)
   Genes: ACZ81_RS19825 or ACZ81_RS00775 or ACZ81_RS14980 or ACZ81_RS08480 or ACZ81_RS15455 or ACZ81_RS18235

6. 1 nitro 7 hydroxy 8 glutathionyl 7 8 dihydronaphthalene glutathione lyase epoxide forming, EC 2.5.1.18
   GSH + 1-Nitronaphthalene-7,8-oxide <=> 1-Nitro-7-hydroxy-8-glutathionyl-7,8-dihydronaphthalene  (cytosol_0)
   Genes: ACZ81_RS08480 or ACZ81_RS15455 or ACZ81_RS18235 or ACZ81_RS14980 or ACZ81_RS00775 or ACZ81_RS19825

7. 1 2 dibromoethane glutathione ethylenetransferase episulfonium forming, EC 2.5.1.18
   GSH + 1,2-Dibromoethane <=> H+ + 2 HBr + Glutathione episulfonium ion  (cytosol_0)
   Genes: ACZ81_RS18235 or ACZ81_RS08480 or ACZ81_RS15455 or ACZ81_RS14980 or ACZ81_RS00775 or ACZ81_RS19825

8. 2 bromoacetaldehyde glutathione S formylmethyltransferase, EC 2.5.1.18
   GSH + 2-Bromoacetaldehyde <=> H+ + HBr + S-(Formylmethyl)glutathione  (cytosol_0)
   Genes: ACZ81_RS00775 or ACZ81_RS19825 or ACZ81_RS14980 or ACZ81_RS15455 or ACZ81_RS08480 or ACZ81_RS18235

9. 1 nitro 7 glutathionyl 8 hydroxy 7 8 dihydronaphthalene glutathione lyase epoxide forming, EC 2.5.1.18
   GSH + 1-Nitronaphthalene-7,8-oxide <=> 1-Nitro-7-glutathionyl-8-hydroxy-7,8-dihydronaphthalene  (cytosol_0)
   Genes: ACZ81_RS00775 or ACZ81_RS19825 or ACZ81_RS14980 or ACZ81_RS08480 or ACZ81_RS15455 or ACZ81_RS18235

10. 1R hydroxy 2R glutathionyl 1 2 dihydronaphthalene glutathione lyase epoxide forming, EC 2.5.1.18
   GSH + (1R,2S)-Naphthalene epoxide <=> (1R)-Hydroxy-(2R)-glutathionyl-1,2-dihydronaphthalene  (cytosol_0)
   Genes: ACZ81_RS19825 or ACZ81_RS00775 or ACZ81_RS14980 or ACZ81_RS08480 or ACZ81_RS15455 or ACZ81_RS18235

11. 1 nitro 5 hydroxy 6 glutathionyl 5 6 dihydronaphthalene glutathione lyase epoxide forming, EC 2.5.1.18
   GSH + 1-Nitronaphthalene-5,6-oxide <=> 1-Nitro-5-hydroxy-6-glutathionyl-5,6-dihydronaphthalene  (cytosol_0)
   Genes: ACZ81_RS19825 or ACZ81_RS00775 or ACZ81_RS14980 or ACZ81_RS08480 or ACZ81_RS15455 or ACZ81_RS18235

12. S 2 2 dichloro 1 hydroxyethyl glutathione 2 2 dichloroacetaldehyde lyase glutathione forming, EC 2.5.1.18
   GSH + 2,2-Dichloroacetaldehyde <=> S-(2,2-Dichloro-1-hydroxy)ethyl glutathione  (cytosol_0)
   Genes: ACZ81_RS19825 or ACZ81_RS00775 or ACZ81_RS14980 or ACZ81_RS15455 or ACZ81_RS08480 or ACZ81_RS18235

13. 1 nitro 5 glutathionyl 6 hydroxy 5 6 dihydronaphthalene glutathione lyase epoxide forming, EC 2.5.1.18
   GSH + 1-Nitronaphthalene-5,6-oxide <=> 1-Nitro-5-glutathionyl-6-hydroxy-5,6-dihydronaphthalene  (cytosol_0)
   Genes: ACZ81_RS00775 or ACZ81_RS14980 or ACZ81_RS19825 or ACZ81_RS15455 or ACZ81_RS08480 or ACZ81_RS18235

14. 3 4 dihydro 3 hydroxy 4 S glutathionyl bromobenzene glutathione lyase epoxide forming, EC 2.5.1.18
   GSH + Bromobenzene-3,4-oxide <=> 3,4-Dihydro-3-hydroxy-4-S-glutathionyl bromobenzene  (cytosol_0)
   Genes: ACZ81_RS00775 or ACZ81_RS14980 or ACZ81_RS19825 or ACZ81_RS18235 or ACZ81_RS15455 or ACZ81_RS08480

15. 1S hydroxy 2S glutathionyl 1 2 dihydronaphthalene glutathione lyase epoxide forming, EC 2.5.1.18
   GSH + (1S,2R)-Naphthalene epoxide <=> (1S)-Hydroxy-(2S)-glutathionyl-1,2-dihydronaphthalene  (cytosol_0)
   Genes: ACZ81_RS14980 or ACZ81_RS00775 or ACZ81_RS19825 or ACZ81_RS15455 or ACZ81_RS08480 or ACZ81_RS18235

16. Trichloroethanol:NAD+ oxidoreductase, EC 1.1.1.1
   NADH + H+ + Chloral hydrate <=> H2O + NAD + Trichloroethanol  (cytosol_0)
   Genes: ACZ81_RS01595 or ACZ81_RS02770 or ACZ81_RS15785 or ACZ81_RS08955 or ACZ81_RS11285 or ACZ81_RS07000

17. 7 8 dihydro 7 hydroxy 8 S glutathionyl benzoapyrene hydrolase, EC 2.5.1.18
   GSH + Benzo[a]pyrene-7,8-diol <=> H2O + 7,8-Dihydro-7-hydroxy-8-S-glutathionyl-benzo[a]pyrene  (cytosol_0)
   Genes: ACZ81_RS08480 or ACZ81_RS15455 or ACZ81_RS18235 or ACZ81_RS00775 or ACZ81_RS14980 or ACZ81_RS19825

18. 2 3 dihydro 2 S glutathionyl 3 hydroxy bromobenzene glutathione lyase epoxide forming, EC 2.5.1.18
   GSH + Bromobenzene-2,3-oxide <=> 2,3-Dihydro-2-S-glutathionyl-3-hydroxy bromobenzene  (cytosol_0)
   Genes: ACZ81_RS08480 or ACZ81_RS15455 or ACZ81_RS18235 or ACZ81_RS00775 or ACZ81_RS19825 or ACZ81_RS14980

19. 4 5 dihydro 4 hydroxy 5 S glutathionyl benzoapyrene glutathione lyase epoxide forming, EC 2.5.1.18
   GSH + Benzo[a]pyrene-4,5-oxide <=> 4,5-Dihydro-4-hydroxy-5-S-glutathionyl-benzo[a]pyrene  (cytosol_0)
   Genes: ACZ81_RS08480 or ACZ81_RS15455 or ACZ81_RS18235 or ACZ81_RS14980 or ACZ81_RS00775 or ACZ81_RS19825

Subsystem: Metabolism of xenobiotics by cytochrome P450